One subsystem of AGORA2 Bacillus cereus 03BB102, a genome-scale metabolic model of Bacillus cereus 03BB102, version 2.01: 5 reactions and 8 genes.

- GTP + Water => 7,8-dihydroneopterin 3-triphosphate(4-) + Formate + proton in the cytosol. GTP Cyclohydrolase I (EC 3.5.4.16), encoded by 572264.4.1452_1.peg. Rhea 17476; KEGG R00424; MetaNetX MNXR100453.
- 7,8-dihydroneopterin 3-triphosphate(4-) => 6-pyruvoyl-5,6,7,8-tetrahydropterin + triphosphate(5-) in the cytosol. 6-Pyruvoyltetrahydropterin Synthase (EC 4.2.3.12), encoded by WP_000368412.1. Rhea 22051; KEGG R04286; MetaNetX MNXR103331.
- 4a-hydroxytetrahydrobiopterin => 6,7-dihydrobiopterin + Water in the cytosol. Tetrahydrobiopterin-4A-Carbinolamine Dehydratase, encoded by WP_000979542.1 or AS54_RS23015. MetaNetX MNXR104802.
- 6,7-dihydrobiopterin + proton + Nicotinamide adenine dinucleotide - reduced => Nicotinamide adenine dinucleotide + 5,6,7,8-tetrahydrobiopterin in the cytosol. 6, 7-Dihydropteridine Reductase (EC 1.5.1.34), encoded by WP_000549352.1 or AS54_RS16330 or AS54_RS17855 or WP_000600115.1. MetaNetX MNXR97436.
- 6,7-dihydrobiopterin + proton + Nicotinamide adenine dinucleotide phosphate - reduced => Nicotinamide adenine dinucleotide phosphate + 5,6,7,8-tetrahydrobiopterin in the cytosol. NADPH:6, 7-Dihydropteridine Oxidoreductase Ec:1.5.1.34, encoded by AS54_RS17855 or WP_000600115.1 or WP_000549352.1 or AS54_RS16330. MetaNetX MNXR105334.

Genes: WP_000549352.1, AS54_RS16330, AS54_RS17855, WP_000600115.1, 572264.4.1452_1.peg, WP_000368412.1, WP_000979542.1, AS54_RS23015

Subsystem: Tetrahydrobiopterin metabolism